Path2Models BMID000000141165: Fructose and mannose metabolism
Organism: Plasmodium falciparum (isolate Dd2)
9 reactions and 6 genes.
The model assigns no subsystems; reactions are grouped by the KEGG pathway of their KEGG reaction, so a group may be only a fragment of its pathway. Arrows are two-way because the pipeline did not curate directions.

1. D-fructose-1,6-bisphosphate D-glyceraldehyde-3-phosphate-lyase (glycerone-phosphate-forming), EC 4.1.2.13
   D-fructofuranose 1,6-bisphosphate(4-) <-> D-glyceraldehyde 3-phosphate + glycerone phosphate  (intracellular)
   Genes: PFDG_04161

2. D-glyceraldehyde-3-phosphate aldose-ketose-isomerase, EC 5.3.1.1
   glycerone phosphate <-> D-glyceraldehyde 3-phosphate  (intracellular)
   Genes: PFDG_01159 or PFDG_03967

3. D-Fructose 1-phosphate D-glyceraldehyde-3-phosphate-lyase, EC 4.1.2.13
   D-glyceraldehyde + glycerone phosphate <-> D-fructofuranose 1-phosphate(2-)  (intracellular)
   Genes: PFDG_04161

4. ATP:D-mannose 6-phosphotransferase, EC 2.7.1.1, 2.7.1.7
   H(+) + D-mannopyranose 6-phosphate(2-) + ADP <-> D-mannopyranose + ATP  (intracellular)
   Genes: PFDG_04244

5. Protein-N(pai)-phosphohistidine:sugar N(pai)-phosphotransferase, EC 2.7.1.69
   2 H(+) + D-mannopyranose 6-phosphate(2-) + Protein histidine <-> D-mannopyranose + Protein N(pi)-phospho-L-histidine  (intracellular)
   Genes: PFDG_04244

6. ATP:D-fructose 6-phosphotransferase, EC 2.7.1.1, 2.7.1.4
   H(+) + ADP + beta-D-fructofuranose 6-phosphate(2-) <-> beta-D-fructofuranose + ATP  (intracellular)
   Genes: PFDG_04244

7. GDP-mannose 4,6-hydro-lyase (GDP-4-dehydro-6-deoxy-D-mannose-forming), EC 4.2.1.47
   H2O + GDP-4-dehydro-6-deoxy-alpha-D-mannose(2-) <-> GDP-alpha-D-mannose  (intracellular)
   Genes: PFDG_03390

8. GTP:alpha-D-mannose-1-phosphate guanylyltransferase, EC 2.7.7.13
   H(+) + GTP + alpha-D-mannose 1-phosphate(2-) <-> diphosphate(3-) + GDP-alpha-D-mannose  (intracellular)
   Genes: PFDG_03964

9. GDP:D-mannose-1-phosphate guanylyltransferase, EC 2.7.7.22
   H(+) + GDP-alpha-D-mannose + phosphate <-> H(+) + GDP(2-) + alpha-D-mannose 1-phosphate(2-)  (intracellular)
   Genes: PFDG_03964

Genes: PFDG_04161, PFDG_01159, PFDG_03967, PFDG_04244, PFDG_03390, PFDG_03964